Gut microbiome atlas model msp_0258: Pyrimidine metabolism
Organism: Firmicutes bacterium CAG:102 (metagenomic species pangenome msp_0258)
46 reactions.
The model file names no subsystems; reactions are grouped by the subsystem or pathway that their identifiers have in BiGG, VMH, KEGG or MetaCyc, so a group may be only a fragment of its pathway.

1. Cytidine-5'-monophosphate phosphoribo(deoxyribo)hydrolase, EC 3.2.2.10
   H2O + CMP <=> ribose-5-phosphate + Cytosine  (cytosol)

2. Cytidine:orthophosphate alpha-D-ribosyltransferase, EC 2.4.2.2
   Phosphate + H+ + Cytidine <=> Cytosine + Ribose 1-phosphate  (cytosol)

3. Uridine:orthophosphate ribosyltransferase, EC 2.4.2.2, 2.4.2.3
   Phosphate + H+ + Uridine <=> Uracil + Ribose 1-phosphate  (cytosol)

4. UMP:pyrophosphate phosphoribosyltransferase, EC 2.4.2.9
   Uracil + PRPP => PPi + UMP  (cytosol)

5. ATP:nucleoside-phosphate phosphotransferase, EC 2.7.4.4, 2.7.4.14, 2.7.4.22, 2.7.4.-
   ATP + UMP <=> ADP + UDP  (cytosol)

6. Uridine 5'-monophosphate phosphohydrolase, EC 3.1.3.5, 3.1.3.5
   H2O + UMP => Phosphate + H+ + Uridine  (cytosol)

7. ATP:uridine 5'-phosphotransferase, EC 2.7.1.48
   ATP + Uridine => ADP + UMP  (cytosol)

8. Orotidine-5'-phosphate carboxy-lyase, EC 4.1.1.23
   H+ + Orotidylic acid <=> CO2 + UMP  (cytosol)

9. UTP:uridine 5'-phosphotransferase, EC 2.7.1.48
   UTP + Uridine => UDP + UMP  (cytosol)

10. GTP:uridine 5'-phosphotransferase, EC 2.7.1.48
   GTP + Uridine => GDP + UMP  (cytosol)

11. ITP:uridine 5'-phosphotransferase, EC 2.7.1.48
   ITP + Uridine => IDP + UMP  (cytosol)

12. dGTP:uridine 5'-phosphotransferase, EC 2.7.1.48
   dGTP + Uridine => UMP + dGDP  (cytosol)

13. dUTP:uridine 5'-phosphotransferase, EC 2.7.1.48
   Uridine + dUTP => UMP + dUDP  (cytosol)

14. ATP:dTMP phosphotransferase, EC 2.7.4.4, 2.7.4.9
   ATP + dUMP <=> ADP + dUDP  (cytosol)

15. deoxyuridine:orthophosphate 2-deoxy-D-ribosyltransferase, EC 2.4.2.1, 2.4.2.4, 2.4.2.23, 2.4.2.2
   Phosphate + H+ + Deoxyuridine <=> Uracil + deoxyribose-1-phosphate  (cytosol)

16. Thymidine:orthophosphate deoxyribosyltransferase, EC 2.4.2.4
   Phosphate + H+ + Thymidine <=> Thymine + deoxyribose-1-phosphate  (cytosol)

17. Cytidine-5'-monophosphate phosphohydrolase, EC 3.1.3.5, 3.1.3.5
   H2O + CMP => Phosphate + H+ + Cytidine  (cytosol)

18. ATP:cytidine 5'-phosphotransferase, EC 2.7.1.48
   ATP + Cytidine => ADP + CMP  (cytosol)

19. UTP:cytidine 5'-phosphotransferase, EC 2.7.1.48
   UTP + Cytidine => UDP + CMP  (cytosol)

20. GTP:cytidine 5'-phosphotransferase, EC 2.7.1.48
   GTP + Cytidine => GDP + CMP  (cytosol)

21. ITP:cytidine 5'-phosphotransferase, EC 2.7.1.48
   ITP + Cytidine => CMP + IDP  (cytosol)

22. Cytidine aminohydrolase, EC 3.5.4.5
   H2O + H+ + Cytidine => NH3 + Uridine  (cytosol)

23. dGTP:cytidine 5'-phosphotransferase, EC 2.7.1.48
   dGTP + Cytidine => CMP + dGDP  (cytosol)

24. dUTP:cytidine 5'-phosphotransferase, EC 2.7.1.48
   dUTP + Cytidine => CMP + dUDP  (cytosol)

25. ATP:CMP phosphotransferase, EC 2.7.4.14
   ATP + CMP <=> ADP + CDP  (cytosol)

26. Carbon-dioxide:L-glutamine amido-ligase (ADP-forming,, EC 6.3.5.5
   H2O + 2 ATP + L-Glutamine + H2CO3 => 2 ADP + Phosphate + L-Glutamate + H+ + Carbamoylphosphate  (cytosol)

27. Carbamoyl-phosphate:L-aspartate carbamoyltransferase, EC 2.1.3.2
   L-Aspartate + Carbamoylphosphate => Phosphate + 2 H+ + N-Carbamoyl-L-aspartate  (cytosol)

28. (S)-Dihydroorotate amidohydrolase, EC 3.5.2.3
   H2O + S-Dihydroorotate <=> H+ + N-Carbamoyl-L-aspartate  (cytosol)

29. N-Carbamoyl-beta-alanine amidohydrolase, EC 3.5.1.6
   H2O + 2 H+ + 3-Ureidopropanoate => CO2 + NH3 + beta-Alanine  (cytosol)

30. P1,P4-Bis(5'-nucleosyl)-tetraphosphate nucleotidohydrolase, EC 3.6.1.17
   H2O + UppppU => UTP + UMP  (cytosol)

31. UTP:ammonia ligase(ADP-forming), EC 6.3.4.2
   H2O + ATP + L-Glutamine + UTP => ADP + Phosphate + L-Glutamate + CTP + 2 H+  (cytosol)

32. CTP aminohydrolase, EC 3.5.4.13
   H2O + CTP + H+ => NH3 + UTP  (cytosol)

33. Ribonucleotide reductase: UTP, EC 1.17.4.2
   UTP + trdrd => H2O + dUTP + trdox  (cytosol)

34. dUTP nucleotidohydrolase, EC 3.6.1.19, 3.6.1.23
   H2O + dUTP => PPi + dUMP  (cytosol)

35. 5'-nucleotidase (dUMP), EC 3.1.3.5, 3.1.3.5
   H2O + dUMP => Phosphate + H+ + Deoxyuridine  (cytosol)

36. ATP:deoxyuridine 5'-phosphotransferase, EC 2.7.1.21
   ATP + Deoxyuridine => ADP + dUMP  (cytosol)

37. (S)-Dihydroorotate:(acceptor) oxidoreductase, EC 1.3.1.14, 1.3.99.11, 1.3.3.2
   NADH + H+ + Orotate => NAD + S-Dihydroorotate  (cytosol)

38. Orotidine-5'-phosphate:pyrophosphate phosphoribosyltransferase, EC 2.4.2.10
   PRPP + Orotate => PPi + Orotidylic acid  (cytosol)

39. ATP:dTMP phosphotransferase, EC 2.7.4.12, 2.7.4.9
   ATP + dTMP <=> ADP + dTDP  (cytosol)

40. Deoxycytidine aminohydrolase, EC 3.5.4.14, 3.5.4.5
   H2O + H+ + Deoxycytidine => NH3 + Deoxyuridine  (cytosol)

41. 2',3'-Cyclic UMP 3'-nucleotidohydrolase, EC 3.1.4.16
   H2O + 2',3'-Cyclic UMP => 3'-UMP  (cytosol)

42. Uridine 3'-monophosphate phosphohydrolase, EC 3.1.3.6
   H2O + 3'-UMP => Phosphate + H+ + Uridine  (cytosol)

43. 2',3'-Cyclic CMP 3'-nucleotidohydrolase, EC 3.1.4.16
   H2O + 2',3'-Cyclic CMP => 3'-CMP  (cytosol)

44. Cytidine 3'-phosphate phosphohydrolase, EC 3.1.3.6
   H2O + 3'-CMP => Phosphate + H+ + Cytidine  (cytosol)

45. 3-Ureidoisobutyrate amidohydrolase, EC 3.5.1.6
   H2O + 2 H+ + 3-Ureidoisobutyrate => CO2 + NH3 + 3-Aminoisobutanoate  (cytosol)

46. TRDR, EC 1.6.4.5, 1.8.1.9
   NADP + trdrd => NADPH + H+ + trdox  (cytosol)